One subsystem of model_thermotolerans_curado (saranicolesousa/S4WC), a genome-scale metabolic model of an organism or community that the file does not name: 7 reactions and 7 genes.
The model file names no subsystems; reactions are grouped by the subsystem or pathway that their identifiers have in BiGG, VMH, KEGG or MetaCyc, so a group may be only a fragment of its pathway.

1. GTP 7.8-8.9-dihydrolase (diphosphate-forming) (3.5.4.25)
   GTP(4-) + 3 H2O -> 2,5-diamino-4-hydroxy-6-(5-phosphonatoribosylamino)pyrimidine + formate + 2 H+ + diphosphate(3-)  (cytosol)
   Genes: XP_002554111.1

2. 2,5-diamino-6-(5-phospho-D-ribitylamino)pyrimidin-4(3H)-one:NADP+ 1'-oxidoreductase (1.1.1.302)
   2,5-diamino-4-hydroxy-6-(5-phosphonatoribosylamino)pyrimidine + H+ + NADPH(4-) -> 2,5-diamino-6-(1-D-ribitylamino)pyrimidin-4(3H)-one 5'-phosphate(2-) + NADP(3-)  (cytosol)
   Genes: XP_002555710.1

3. 2.5-diamino-6-(5-phospho-D-ribitylamino)pyrimidin-4(3H)-one:NAD+ 1'-oxidoreductase (1.1.1.302)
   2,5-diamino-4-hydroxy-6-(5-phosphonatoribosylamino)pyrimidine + H+ + NADH(2-) -> 2,5-diamino-6-(1-D-ribitylamino)pyrimidin-4(3H)-one 5'-phosphate(2-) + NAD(1-)  (cytosol)
   Genes: XP_002555710.1

4. D-ribulose 5-phosphate formate-lyase (L-3.4-dihydroxybutan-2-one 4-phosphate-forming) (4.1.99.12)
   D-ribulose 5-phosphate -> (2S)-2-hydroxy-3-oxobutyl phosphate(2-) + formate + H+  (cytosol)
   Genes: XP_002552642.1

5. 5-amino-6-(D-ribitylamino)uracil butanedionetransferase (2.5.1.78)
   5-amino-6-(D-ribitylamino)uracil + (2S)-2-hydroxy-3-oxobutyl phosphate(2-) <-> 6,7-dimethyl-8-(1-D-ribityl)lumazine(1-) + 2 H2O + H+ + phosphate  (cytosol)
   Genes: XP_002555043.1

6. 6.7-Dimethyl-8-(1-D-ribityl)lumazine:6.7-dimethyl-8-(1-D-ribityl)lumazine 2.3-butanediyltransferase (2.5.1.9)
   2 6,7-dimethyl-8-(1-D-ribityl)lumazine(1-) + H+ -> 5-amino-6-(D-ribitylamino)uracil + riboflavin(1-)  (cytosol)
   Genes: XP_002553695.1

7. riboflavin-5-phosphate phosphohydrolase (3.1.3.2), EC 3.1.3.102
   FMN(3-) + H2O -> riboflavin(1-) + phosphate  (extracellular)
   Genes: XP_002552245.1 or XP_002552735.1

Genes: XP_002555710.1, XP_002555043.1, XP_002553695.1, XP_002554111.1, XP_002552642.1, XP_002552245.1, XP_002552735.1

Subsystem: Riboflavin metabolism